Fatty acid synthesis in an organism or community that the file does not name
Subsystem of SRR9206215.asm1 (Gibbons-Lab/2021_microbiome_course_data), a genome-scale metabolic model of an organism or community that the file does not name. It holds 4 reactions and 7 genes.
The model file names no subsystems; reactions are grouped by the subsystem or pathway that their identifiers have in BiGG, VMH, KEGG or MetaCyc, so a group may be only a fragment of its pathway.

1. Fatty acid biosynthesis (n-C14:1)
   Dodecanoyl-ACP (n-C12:0ACP) + 2 H+ + Malonyl-[acyl-carrier protein] + NADPH → Acyl carrier protein + CO2 + H2O + NADP+ + Cis-tetradec-7-enoyl-[acyl-carrier protein] (n-C14:1)  (cytosol)
   Genes: (k141_36_1 and k141_51_275 and k141_7_87 and k141_88_379) or (k141_31_173 and k141_36_1 and k141_51_275 and k141_7_87 and k141_88_379)

2. B-ketoacyl synthetase (octadecanoate), EC 2.3.1.41
   Acetyl-CoA + 23 H+ + 8 Malonyl CoA + 16 NADPH → 8 CO2 + 9 CoA + 7 H2O + 16 NADP+ + Octadecanoate (n-C18:0)  (cytosol)
   Genes: (k141_31_173 and k141_51_275 and k141_69_26 and k141_88_379) or (k141_16_3 and k141_31_173 and k141_51_275 and k141_7_87 and k141_88_379)

3. B-ketoacyl synthetase (n-C18:1)
   Acetyl-CoA + 22 H+ + 8 Malonyl CoA + 15 NADPH → 8 CO2 + 9 CoA + 7 H2O + 15 NADP+ + Octadecenoate (n-C18:1)  (cytosol)
   Genes: (k141_31_173 and k141_51_275 and k141_69_26 and k141_88_379) or (k141_16_3 and k141_31_173 and k141_51_275 and k141_7_87 and k141_88_379)

4. B-ketoacyl synthetase (n-C16:1)
   Acetyl-CoA + 19 H+ + 7 Malonyl CoA + 13 NADPH → 7 CO2 + 8 CoA + 6 H2O + Hexadecenoate (n-C16:1) + 13 NADP+  (cytosol)
   Genes: (k141_31_173 and k141_51_275 and k141_69_26 and k141_88_379) or (k141_16_3 and k141_31_173 and k141_51_275 and k141_7_87 and k141_88_379)

Genes: k141_36_1, k141_51_275, k141_7_87, k141_88_379, k141_31_173, k141_69_26, k141_16_3